Aminoacyl-tRNA biosynthesis in Ruminococcaceae bacterium D5 (metagenomic species pangenome msp_1444)
Subsystem of Gut microbiome atlas model msp_1444, a genome-scale metabolic model of Ruminococcaceae bacterium D5 (metagenomic species pangenome msp_1444). It holds 11 reactions.
The model file names no subsystems; reactions are grouped by the subsystem or pathway that their identifiers have in BiGG, VMH, KEGG or MetaCyc, so a group may be only a fragment of its pathway.

1. L-Alanine:tRNA(Ala) ligase (AMP-forming) (rxn06300), EC 6.1.1.7
   ATP + L-Alanine + H+ + tRNA(Ala) => PPi + AMP + L-Alanyl-tRNA  (cytosol)

2. L-Arginine:tRNA(Arg) ligase (AMP-forming) (rxn06432), EC 6.1.1.19
   ATP + L-Arginine + H+ + tRNA(Arg) => PPi + AMP + L-Arginyl-tRNA  (cytosol)

3. L-Cysteine:tRNA(Cys) ligase (AMP-forming) (rxn06435), EC 6.1.1.16
   ATP + H+ + L-Cysteine + tRNA(Cys) => PPi + AMP + L-Cysteinyl-tRNA(Cys)  (cytosol)

4. Glycine:tRNA(Gly) ligase (AMP-forming) (rxn06438), EC 6.1.1.14
   ATP + Glycine + H+ + tRNA(Gly) => PPi + AMP + Glycyl-tRNA(Gly)  (cytosol)

5. L-Histidine:tRNA(His) ligase (AMP-forming) (rxn06439), EC 6.1.1.21
   ATP + H+ + L-Histidine + tRNA(His) => PPi + AMP + L-Histidyl-tRNA(His)  (cytosol)

6. L-Isoleucine:tRNA(Ile) ligase (AMP-forming) (rxn06440), EC 6.1.1.5
   ATP + H+ + L-Isoleucine + tRNA(Ile) => PPi + AMP + L-Isoleucyl-tRNA(Ile)  (cytosol)

7. L-Leucine:tRNA(Leu) ligase (AMP-forming) (rxn06441), EC 6.1.1.4
   ATP + H+ + L-Leucine + tRNA(Leu) => PPi + AMP + L-Leucyl-tRNA  (cytosol)

8. L-Methionine:tRNAMet ligase (AMP-forming) (rxn06443), EC 6.1.1.10
   ATP + L-Methionine + H+ + tRNA(Met) => PPi + AMP + L-Methionyl-tRNA  (cytosol)

9. L-Phenylalanine:tRNA(Ala) ligase (AMP-forming) (rxn06444), EC 6.1.1.20
   ATP + L-Phenylalanine + H+ + tRNA(Phe) => PPi + AMP + L-Phenylalanyl-tRNA(Phe)  (cytosol)

10. L-Proline:tRNA(Pro) ligase (AMP-forming) (rxn06445), EC 6.1.1.15
   ATP + H+ + L-Proline + tRNA(Pro) => PPi + AMP + L-Prolyl-tRNA(Pro)  (cytosol)

11. L-Aspartate:tRNA(Asp) ligase (AMP-forming) (rxn06936), EC 6.1.1.12, 6.1.1.23
   ATP + L-Aspartate + H+ + tRNA(Asp) => PPi + AMP + L-Aspartyl-tRNA(Asp)  (cytosol)